One subsystem of output_pathwaytools_UTI89 (PaulineGHG/aucomana), a genome-scale metabolic model of an organism or community that the file does not name: 3 reactions and 2 genes.

1. RXN-14753
   D-galactopyranuronate <-> aldehydo-D-galacturonate  (cytosol)

2. uronate isomerase
   aldehydo-D-galacturonate <-> D-tagaturonate  (cytosol)
   Genes: UTI89_C3530

3. putative lipoprotein YbhC precursor
   a methyl-esterified homogalacturonan + H2O -> a homogalacturonan + methanol + H+  (cytosol)
   Genes: UTI89_C0770

Genes: UTI89_C3530, UTI89_C0770

Subsystem: pectin degradation II